A KEGG organism pathway
Organism: Pseudoalteromonas sp. MM1 (Prokaryotes > Bacteria > other Gammaproteobacteria > Pseudoalteromonas)
The steps and any description are KEGG's general ones. This genome's genes are matched to them by orthology.

Reactions
Digalactosylceramide => Galactosylceramide. Digalactosylceramide + H2O <=> Galactosylceramide + D-Galactose (R04019, EC 3.2.1.22). Catalysed by alpha-galactosidase: PspMM1_02130.
Lactosylceramide => Glucosylceramide. Lactosylceramide + H2O <=> Glucosylceramide + D-Galactose (R03355, EC 3.2.1.23). Catalysed by beta-galactosidase: lacZ (PspMM1_25860).
alpha-D-Galactosyl-(1->4)-beta-D-galactosyl-(1->4)-beta-D-glucosyl-(1<->1)-ceramide => Lactosylceramide. alpha-D-Galactosyl-(1->4)-beta-D-galactosyl-(1->4)-beta-D-glucosyl-(1<->1)-ceramide + H2O <=> D-Galactose + Lactosylceramide (R03618, EC 3.2.1.22). Catalysed by alpha-galactosidase: PspMM1_02130.

The pathway described above: Sphingolipid metabolism - Pseudoalteromonas sp. MM1
KEGG pathway psmm00600
Class: Metabolism > Lipid metabolism
